One subsystem of AGORA2 Streptococcus oralis SK255, a genome-scale metabolic model of Streptococcus oralis SK255, version 2.01: 6 reactions and 6 genes.

reaction | equation | compartment | EC | gene rule | PMID
ATP:1D-Myo-Inositol-1, 3, 4, 6-Tetrakisphosphate 5-Phosphotransferase | ATP + myo-inositol 1,3,4,6-tetrakisphosphate(8-) => ADP + H+ + myo-inositol 1,3,4,5,6-pentakisphosphate(10-) | cytosol | 2.7.1.140 | WP_000604251.1 or HMPREF9968_RS11975 | -
myo-Inositol-hexakisphosphate 6-phosphohydrolase | H2O + myo-inositol hexakisphosphate(12-) <=> myo-inositol 1,3,4,5,6-pentakisphosphate(10-) + phosphate | cytosol | - | HMPREF9968_RS04615 | -
Myo-Inositol 1-Phosphatase | H2O + 1D-myo-inositol 1-phosphate(2-) => myo-inositol + phosphate | cytosol | 3.1.3.25 | HMPREF9968_RS05800 | -
Myo-Inositol 3-Phosphatase | H2O + 1D-myo-inositol 3-phosphate(2-) => myo-inositol + phosphate | cytosol | 3.1.3.25 | HMPREF9968_RS05800 | -
Myo-Inositol 4-Phosphatase | H2O + 1D-myo-inositol 4-phosphate(2-) => myo-inositol + phosphate | cytosol | 3.1.3.25 | HMPREF9968_RS05800 | -
ATP:1-phosphatidyl-1D-myo-inositol-4-phosphate 5-phosphotransferase | ATP + 1-phosphatidyl-1D-myo-inositol 4-phosphate(3-) <=> ADP + H+ + phosphatidylinositol 4,5-bisphosphate | cytosol | - | WP_001151351.1 or WP_002875672.1 | -

Genes: WP_000604251.1, HMPREF9968_RS11975, HMPREF9968_RS05800, HMPREF9968_RS04615, WP_001151351.1, WP_002875672.1

Subsystem: Inositol phosphate metabolism